Carbon metabolism - Dehalococcoides mccartyi CG4
KEGG pathway dmy01200
Organism: Dehalococcoides mccartyi CG4 (Prokaryotes > Bacteria > Chloroflexota > Dehalococcoides)
Projected from a reference pathway through KEGG orthologs, so not all of it need apply to this organism.
Class: Pathway map

Carbon metabolism is the most basic aspect of life. This map presents an overall view of central carbon metabolism, where the number of carbons is shown for each compound denoted by a circle, excluding a cofactor (CoA, CoM, THF, or THMPT) that is replaced by an asterisk. The map contains carbon utilization pathways of glycolysis (map00010), pentose phosphate pathway (map00030), and citrate cycle (map00020), and six known carbon fixation pathways (map00710 and map00720) as well as some pathways of methane metabolism (map00680). The six carbon fixation pathways are: (1) reductive pentose phosphate cycle (Calvin cycle) in plants and cyanobacteria that perform oxygenic photosynthesis, (2) reductive citrate cycle in photosynthetic green sulfur bacteria and some chemolithoautotrophs, (3) 3-hydroxypropionate bi-cycle in photosynthetic green nonsulfur bacteria, two variants of 4-hydroxybutyrate pathways in Crenarchaeota called (4) hydroxypropionate-hydroxybutyrate cycle and (5) dicarboxylate-hydroxybutyrate cycle, and (6) reductive acetyl-CoA pathway in methanogenic bacteria.

Pentose phosphate pathway, non-oxidative phase, fructose-6P => ribose-5P (module M00007, complete in this genome):
1) D-Fructose 6-phosphate + D-Glyceraldehyde 3-phosphate <=> D-Erythrose 4-phosphate + D-Xylulose 5-phosphate (R01067, EC 2.2.1.1). Catalysed by transketolase: X793_02875.
2) D-Erythrose 4-phosphate + D-Fructose 6-phosphate <=> Sedoheptulose 7-phosphate + D-Glyceraldehyde 3-phosphate. Sedoheptulose 7-phosphate + D-Glyceraldehyde 3-phosphate <=> D-Erythrose 4-phosphate + D-Fructose 6-phosphate (R08575, EC 2.2.1.2). Catalysed by transaldolase: X793_06460.
3) Sedoheptulose 7-phosphate + D-Glyceraldehyde 3-phosphate <=> D-Ribose 5-phosphate + D-Xylulose 5-phosphate (R01641, EC 2.2.1.1). Catalysed by transketolase: X793_02875.
4) D-Xylulose 5-phosphate <=> D-Ribulose 5-phosphate. D-Ribulose 5-phosphate <=> D-Xylulose 5-phosphate (R01529, EC 5.1.3.1). Catalysed by ribulose-phosphate 3-epimerase: X793_02865.
5) D-Ribulose 5-phosphate <=> D-Ribose 5-phosphate. D-Ribose 5-phosphate <=> D-Ribulose 5-phosphate (R01056, EC 5.3.1.6). Catalysed by ribose 5-phosphate isomerase B: X793_02870.

Cysteine biosynthesis, serine => cysteine (module M00021, complete in this genome):
1) L-Serine => O-Acetyl-L-serine. L-Serine + Acetyl-CoA <=> O-Acetyl-L-serine + CoA (R00586, EC 2.3.1.30). Catalysed by serine O-acetyltransferase: X793_07310.
2) O-Acetyl-L-serine + Hydrogen sulfide => L-Cysteine. O-Acetyl-L-serine + Hydrogen sulfide <=> L-Cysteine + Acetate (R00897, EC 2.5.1.47). Catalysed by cysteine synthase: X793_05120.

Reductive pentose phosphate cycle (Calvin cycle) (module M00165, partly present):
1) CO2 + D-Ribulose 1,5-bisphosphate => 3-Phospho-D-glycerate. Reaction R00024. No gene is listed for this step.
2) 3-Phospho-D-glycerate <=> 3-Phospho-D-glyceroyl phosphate. ATP + 3-Phospho-D-glycerate <=> ADP + 3-Phospho-D-glyceroyl phosphate (R01512, EC 2.7.2.3). Catalysed by phosphoglycerate kinase: pgk (X793_03195).
3) 3-Phospho-D-glyceroyl phosphate <=> D-Glyceraldehyde 3-phosphate. D-Glyceraldehyde 3-phosphate + Orthophosphate + NAD+ <=> 3-Phospho-D-glyceroyl phosphate + NADH + H+ (R01061, EC 1.2.1.12). Catalysed by glyceraldehyde 3-phosphate dehydrogenase (phosphorylating): gapA (X793_02620).
4) D-Glyceraldehyde 3-phosphate <=> Glycerone phosphate (R01015, EC 5.3.1.1). Catalysed by triosephosphate isomerase (TIM): tpiA (X793_03185).
5) D-Glyceraldehyde 3-phosphate + Glycerone phosphate <=> D-Fructose 1,6-bisphosphate. D-Fructose 1,6-bisphosphate <=> Glycerone phosphate + D-Glyceraldehyde 3-phosphate (R01068, EC 4.1.2.13). Catalysed by fructose 1,6-bisphosphate aldolase/phosphatase: X793_05555.
6) D-Fructose 1,6-bisphosphate => D-Fructose 6-phosphate. D-Fructose 1,6-bisphosphate + H2O <=> D-Fructose 6-phosphate + Orthophosphate (R00762, EC 3.1.3.11). Catalysed by fructose 1,6-bisphosphate aldolase/phosphatase: X793_05555.
7) D-Fructose 6-phosphate + D-Glyceraldehyde 3-phosphate <=> D-Erythrose 4-phosphate + D-Xylulose 5-phosphate. Reaction R01067 (X793_02875), as in step 1 of module M00007.
8) D-Erythrose 4-phosphate + Glycerone phosphate => Sedoheptulose 1,7-bisphosphate. Reaction R01829. No gene is listed for this step.
9) From the product of step 7: D-Erythrose 4-phosphate + D-Fructose 6-phosphate <=> Sedoheptulose 7-phosphate + D-Glyceraldehyde 3-phosphate. Reaction R08575 (X793_06460), as in step 2 of module M00007.
10) From the product of step 8: Sedoheptulose 1,7-bisphosphate => Sedoheptulose 7-phosphate. Reaction R01845. No gene is listed for this step.
11) Sedoheptulose 7-phosphate + D-Glyceraldehyde 3-phosphate <=> D-Ribose 5-phosphate + D-Xylulose 5-phosphate. Reaction R01641 (X793_02875), as in step 3 of module M00007.
12) D-Ribose 5-phosphate <=> D-Ribulose 5-phosphate. Reaction R01056 (X793_02870), as in step 5 of module M00007.
13) From the product of step 11: D-Xylulose 5-phosphate <=> D-Ribulose 5-phosphate. Reaction R01529 (X793_02865), as in step 4 of module M00007.
14) D-Ribulose 5-phosphate => D-Ribulose 1,5-bisphosphate. Reaction R01523. No gene is listed for this step.

Glycolysis (Embden-Meyerhof pathway), glucose => pyruvate (module M00001, partly present):
1) alpha-D-Glucose => alpha-D-Glucose 6-phosphate. ATP + alpha-D-Glucose <=> ADP + alpha-D-Glucose 6-phosphate (R01786, EC 2.7.1.2). Catalysed by glucokinase: X793_00245.
2) alpha-D-Glucose 6-phosphate <=> D-Fructose 6-phosphate (R13199, EC 5.3.1.9). Catalysed by glucose/mannose-6-phosphate isomerase: X793_02220.
3) D-Fructose 6-phosphate => D-Fructose 1,6-bisphosphate. ATP + D-Fructose 6-phosphate <=> ADP + D-Fructose 1,6-bisphosphate (R00756, EC 2.7.1.11). Catalysed by 6-phosphofructokinase 2: X793_06160.
4) D-Fructose 1,6-bisphosphate <=> Glycerone phosphate + D-Glyceraldehyde 3-phosphate. Reaction R01068 (X793_05555), as in step 5 of module M00165.
5) Glycerone phosphate <=> D-Glyceraldehyde 3-phosphate. Reaction R01015 (tpiA), as in step 4 of module M00165.
6) D-Glyceraldehyde 3-phosphate <=> 3-Phospho-D-glyceroyl phosphate. Reaction R01061 (gapA), as in step 3 of module M00165.
7) 3-Phospho-D-glyceroyl phosphate <=> 3-Phospho-D-glycerate. Reaction R01512 (pgk), as in step 2 of module M00165.
8) 3-Phospho-D-glycerate <=> 2-Phospho-D-glycerate. 2-Phospho-D-glycerate <=> 3-Phospho-D-glycerate (R01518, EC 5.4.2.12). Catalysed by 2,3-bisphosphoglycerate-independent phosphoglycerate mutase: X793_03190, X793_07545.
9) 2-Phospho-D-glycerate <=> Phosphoenolpyruvate. 2-Phospho-D-glycerate <=> Phosphoenolpyruvate + H2O (R00658, EC 4.2.1.11). Catalysed by enolase 1/2/3: eno (X793_02635).
10) Phosphoenolpyruvate => Pyruvate. Reaction R00200. No gene is listed for this step.

Incomplete reductive citrate cycle, acetyl-CoA => oxoglutarate (module M00620, partly present):
1) Acetyl-CoA <=> Pyruvate. 2 Reduced ferredoxin + Acetyl-CoA + CO2 + 2 H+ <=> 2 Oxidized ferredoxin + Pyruvate + CoA (R01196, EC 1.2.7.1). Catalysed by pyruvate ferredoxin oxidoreductase alpha subunit: porA (X793_03105); pyruvate ferredoxin oxidoreductase beta subunit: X793_03110; pyruvate ferredoxin oxidoreductase delta subunit: X793_03100; pyruvate ferredoxin oxidoreductase gamma subunit: X793_03095.
2) Pyruvate => Oxaloacetate. ATP + Pyruvate + HCO3- <=> ADP + Orthophosphate + Oxaloacetate (R00344, EC 6.4.1.1). Catalysed by pyruvate carboxylase subunit A: X793_00630; pyruvate carboxylase subunit B: X793_00625.
3) Oxaloacetate <=> (S)-Malate. (S)-Malate + NAD+ <=> Oxaloacetate + NADH + H+ (R00342, EC 1.1.1.37). Catalysed by malate dehydrogenase: X793_01935.
4) (S)-Malate <=> Fumarate. (S)-Malate <=> Fumarate + H2O (R01082, EC 4.2.1.2). Catalysed by fumarate hydratase subunit alpha: X793_01945; fumarate hydratase subunit beta: X793_01950.
5) Fumarate <=> Succinate. Reaction R10660. No gene is listed for this step.
6) Succinate <=> Succinyl-CoA. Reaction R00405. No gene is listed for this step.
7) Succinyl-CoA <=> 2-Oxoglutarate. Reaction R01197. No gene is listed for this step.

Citrate cycle, first carbon oxidation, oxaloacetate => 2-oxoglutarate (module M00010, partly present):
1) Oxaloacetate + Acetyl-CoA <=> Citrate. Citrate + CoA <=> Acetyl-CoA + H2O + Oxaloacetate (R00351, EC 2.3.3.3). Catalysed by citrate (Re)-synthase: X793_07435.
2) Citrate => Isocitrate. Reaction R01325 then R01900 or R01324. No gene is listed for this step.
3) Isocitrate <=> 2-Oxoglutarate. Isocitrate + NAD+ <=> 2-Oxoglutarate + CO2 + NADH + H+ (R00709, EC 1.1.1.41). Catalysed by isocitrate dehydrogenase (NAD+): X793_01930.

Further reactions:
  Pyruvate => Phosphoenolpyruvate. ATP + Pyruvate + H2O <=> AMP + Phosphoenolpyruvate + Orthophosphate (R00199, EC 2.7.9.2). Catalysed by pyruvate, water dikinase: X793_02445.
  Glycine => L-Serine. 5,10-Methylenetetrahydrofolate + Glycine + H2O <=> Tetrahydrofolate + L-Serine (R00945, EC 2.1.2.1). Catalysed by glycine hydroxymethyltransferase: glyA (X793_01860).
  CO2 <=> Formylmethanofuran. Formylmethanofuran + 2 Oxidized ferredoxin + H2O <=> Methanofuran + 2 Reduced ferredoxin + CO2 + 2 H+ (R03015, EC 1.2.7.12). Catalysed by formylmethanofuran dehydrogenase subunit E: X793_05300.
  Coenzyme M 7-mercaptoheptanoylthreonine-phosphate heterodisulfide => Coenzyme B + Coenzyme M. Coenzyme B + Coenzyme M + 2 Reduced ferredoxin + 2 H+ <=> Coenzyme M 7-mercaptoheptanoylthreonine-phosphate heterodisulfide + 2 Oxidized ferredoxin + 2 Hydrogen (R11943, EC 1.8.98.5). Catalysed by F420-non-reducing hydrogenase large subunit: X793_02735; F420-non-reducing hydrogenase small subunit: X793_02730.
  Acetate => Acetyl-CoA. ATP + Acetate + CoA <=> AMP + Diphosphate + Acetyl-CoA (R00235, EC 6.2.1.1). Catalysed by acetyl-CoA synthetase: X793_05475.
  Acetyl-CoA => 5-Methyl-5,6,7,8-tetrahydromethanopterin. Acetyl-CoA + 5,6,7,8-Tetrahydromethanopterin <=> CoA + 5-Methyl-5,6,7,8-tetrahydromethanopterin + CO (R09096). Catalysed by acetyl-CoA decarbonylase/synthase, CODH/ACS complex subunit delta: X793_02980; acetyl-CoA decarbonylase/synthase, CODH/ACS complex subunit gamma: X793_02970.
  CO2 <=> CO. CO + H2O + 2 Oxidized ferredoxin <=> CO2 + 2 Reduced ferredoxin + 2 H+ (R07157, EC 1.2.7.4). Catalysed by anaerobic carbon-monoxide dehydrogenase iron sulfur subunit: X793_05110.
  CO2 => Formate. Formate + NADP+ <=> CO2 + NADPH + H+ (R00134, EC 1.17.1.10). Catalysed by formate dehydrogenase (NADP+) beta subunit: X793_00645.
  Formate + Tetrahydrofolate => 10-Formyltetrahydrofolate. Tetrahydrofolate + Formate + ATP <=> ADP + Orthophosphate + 10-Formyltetrahydrofolate (R00943, EC 6.3.4.3). Catalysed by formate--tetrahydrofolate ligase: X793_03000.
  10-Formyltetrahydrofolate => 5,10-Methenyltetrahydrofolate. 5,10-Methenyltetrahydrofolate + H2O <=> 10-Formyltetrahydrofolate + H+ (R01655, EC 3.5.4.9). Catalysed by methylenetetrahydrofolate dehydrogenase (NADP+) / methenyltetrahydrofolate cyclohydrolase: X793_02985.
  5,10-Methenyltetrahydrofolate => 5,10-Methylenetetrahydrofolate. 5,10-Methylenetetrahydrofolate + NADP+ <=> 5,10-Methenyltetrahydrofolate + NADPH (R01220, EC 1.5.1.5). Catalysed by methylenetetrahydrofolate dehydrogenase (NADP+) / methenyltetrahydrofolate cyclohydrolase: X793_02985.
  5-Methyltetrahydrofolate + CO => Acetyl-CoA + Tetrahydrofolate. Tetrahydrofolate + Acetyl-CoA <=> 5-Methyltetrahydrofolate + CoA + CO (R10243, EC 2.3.1.169). Catalysed by acetyl-CoA decarbonylase/synthase, CODH/ACS complex subunit delta: X793_02980; acetyl-CoA decarbonylase/synthase, CODH/ACS complex subunit gamma: X793_02970; acetyl-CoA synthase: X793_02975.
  3-Phospho-D-glycerate => 3-Phosphonooxypyruvate. 3-Phospho-D-glycerate + NAD+ <=> 3-Phosphonooxypyruvate + NADH + H+ (R01513, EC 1.1.1.95). Catalysed by D-3-phosphoglycerate dehydrogenase / 2-oxoglutarate reductase: X793_02665.
  CO => Acetyl-CoA. Acetyl-CoA + Tetrahydrosarcinapterin <=> CoA + 5-Methyl-H4SPT + CO (R10219). Catalysed by acetyl-CoA decarbonylase/synthase, CODH/ACS complex subunit delta: X793_02980; acetyl-CoA decarbonylase/synthase, CODH/ACS complex subunit gamma: X793_02970.
  D-Ribose 5-phosphate <=> 5-Phospho-alpha-D-ribose 1-diphosphate. ATP + D-Ribose 5-phosphate <=> AMP + 5-Phospho-alpha-D-ribose 1-diphosphate (R01049, EC 2.7.6.1). Catalysed by ribose-phosphate pyrophosphokinase: X793_01855.
  alpha-D-Glucose 6-phosphate <=> beta-D-Fructose 6-phosphate (R02740, EC 5.3.1.9). Catalysed by glucose/mannose-6-phosphate isomerase: X793_02220.
  Formylmethanofuran => Formate. Formylmethanofuran + H2O <=> Formate + Methanofuran (R08060, EC 1.2.7.12). Catalysed by formylmethanofuran dehydrogenase subunit E: X793_05300.
  Formate => CO2. Formate + NAD+ <=> H+ + CO2 + NADH (R00519, EC 1.17.1.9). Catalysed by formate dehydrogenase major subunit: X793_00865; formate dehydrogenase iron-sulfur subunit: X793_00595.

Modules complete in this genome:
  Cysteine biosynthesis, serine => cysteine (M00021)
  PRPP biosynthesis, ribose-5P => PRPP (M00005)
  Pentose phosphate pathway, non-oxidative phase, fructose-6P => ribose-5P (M00007)
  Pyruvate oxidation, pyruvate => acetyl-CoA (M00307)
